MEintmetabat2297Balanced (celawson87/reverseEcology): Xanthosine utilization (xap region)
Organism: an organism or community that the file does not name
7 reactions and 1 gene.

1. Deoxyguanosine:orthophosphate ribosyltransferase (rxn01446), EC 2.4.2.1, 2.4.2.4
   H+ + Phosphate + Deoxyguanosine <=> Guanine + deoxyribose-1-phosphate  (cytoplasm)
   Genes: kb|g.236106.CDS.844

2. guanosine:orthophosphate ribosyltransferase (rxn01548), EC 2.4.2.1, 2.4.2.15
   H+ + Phosphate + Guanosine <=> Guanine + Ribose 1-phosphate  (cytoplasm)
   Genes: kb|g.236106.CDS.844

3. Xanthosine:orthophosphate ribosyltransferase (rxn01649), EC 2.4.2.1
   H+ + Phosphate + Xanthosine <=> Ribose 1-phosphate + XAN  (cytoplasm)
   Genes: kb|g.236106.CDS.844

4. Adenosine:orthophosphate ribosyltransferase (rxn01138), EC 2.4.2.1
   H+ + Phosphate + Adenosine <=> Ribose 1-phosphate + Adenine  (cytoplasm)
   Genes: kb|g.236106.CDS.844

5. Deoxyadenosine:orthophosphate ribosyltransferase (rxn01859), EC 2.4.2.1, 2.4.2.4
   H+ + Phosphate + Deoxyadenosine <=> deoxyribose-1-phosphate + Adenine  (cytoplasm)
   Genes: kb|g.236106.CDS.844

6. Deoxyinosine:orthophosphate ribosyltransferase (rxn01985), EC 2.4.2.1, 2.4.2.4
   H+ + Phosphate + Deoxyinosine <=> deoxyribose-1-phosphate + HYXN  (cytoplasm)
   Genes: kb|g.236106.CDS.844

7. inosine:orthophosphate ribosyltransferase (rxn01358), EC 2.4.2.1, 2.4.2.15
   H+ + Phosphate + Inosine <=> Ribose 1-phosphate + HYXN  (cytoplasm)
   Genes: kb|g.236106.CDS.844